Penicillium nalgiovense (RamanLab/Metabolic-Modelling-of-the-ISS-Microbiome): Starch and sucrose metabolism
Organism: Penicillium nalgiovense
11 reactions and 25 genes.
The model file names no subsystems; reactions are grouped by the subsystem or pathway that their identifiers have in BiGG, VMH, KEGG or MetaCyc, so a group may be only a fragment of its pathway.

- CELB + H2O -> 2 beta-D-Glucose in the extracellular space. beta-glucosidase (EC 3.2.1.21), encoded by PENNAL_c0002G02716 and PENNAL_c0006G10684 and PENNAL_c0021G00581 and PENNAL_c0010G00993.
- CELB + H2O -> 2 beta-D-Glucose in the cytosol. beta-glucosidase (EC 3.2.1.21), encoded by PENNAL_c0007G02144 and PENNAL_c0048G00727 and PENNAL_c0003G02180 and PENNAL_c0019G11896 and PENNAL_c0013G02394 and PENNAL_c0073G09438 and PENNAL_c0006G08546 and PENNAL_c0025G07692.
- 1,3-beta-Glucan + H2O -> D-Glucose in the cytosol. 1,3-beta-glucan glucohydrolase (EC 3.2.1.39), encoded by PENNAL_c0053G01630.
- H2O + Trehalose 6-phosphate -> Phosphate + TRHL in the cytosol. Trehalose-6-phosphate phosphohydrolase (EC 3.1.3.12), encoded by PENNAL_c0093G06522.
- TRHL <-> Maltose in the cytosol. Maltose alpha-D-glucosylmutase (EC 5.4.99.16), encoded by PENNAL_c0002G09949.
- H2O + Maltose -> 2 D-Glucose in the cytosol. maltose glucohydrolase (EC 3.2.1.20), encoded by PENNAL_c0055G00509 and PENNAL_c0006G03025 and PENNAL_c0055G04486 and PENNAL_c0001G01599.
- H2O + TRHL -> 2 D-Glucose in the cytosol. alpha,alpha-Trehalose glucohydrolase (EC 3.2.1.28), encoded by PENNAL_c0001G12105.
- 1,3-beta-Glucan + H2O -> D-Glucose in the extracellular space. 1,3-beta-glucan glucohydrolase (EC 3.2.1.39), encoded by PENNAL_c0017G00666.
- H2O + Amylotriose -> D-Glucose + Maltose in the cytosol. maltose glucohydrolase (EC 3.2.1.20, 2.4.1.8), encoded by PENNAL_c0055G00509 and PENNAL_c0006G03025 and PENNAL_c0055G04486 and PENNAL_c0001G01599.
- H2O + TRHL -> 2 D-Glucose in the extracellular space. alpha,alpha-Trehalose glucohydrolase (EC 3.2.1.28), encoded by PENNAL_c0013G09175.
- H2O + Maltose -> 2 D-Glucose in the extracellular space. maltose glucohydrolase (EC 3.2.1.20), encoded by PENNAL_c0032G05245 and PENNAL_c0018G07607 and PENNAL_c0009G06222.

Genes: PENNAL_c0002G02716, PENNAL_c0006G10684, PENNAL_c0021G00581, PENNAL_c0010G00993, PENNAL_c0007G02144, PENNAL_c0048G00727, PENNAL_c0003G02180, PENNAL_c0019G11896, PENNAL_c0013G02394, PENNAL_c0073G09438, PENNAL_c0006G08546, PENNAL_c0025G07692, PENNAL_c0053G01630, PENNAL_c0093G06522, PENNAL_c0017G00666, PENNAL_c0002G09949, PENNAL_c0055G00509, PENNAL_c0006G03025, PENNAL_c0055G04486, PENNAL_c0001G01599, PENNAL_c0013G09175, PENNAL_c0001G12105, PENNAL_c0032G05245, PENNAL_c0018G07607, PENNAL_c0009G06222